645462.3 (emmamglass/PATHGENN): Reactions with no subsystem
Organism: Clostridioides difficile CD196
93 reactions and 184 genes.
Identifiers like cdc:CD196_2927 are KEGG genes, often of other species, which seem to stand in for this genome's matching genes.

- H2O + cellobiose 6-phoshate ⇌ beta-D-Glucose + beta-D-Glucose 6-phosphate in the cytosol. 6-Phospho-Beta-D-Glucosyl-(1->4)-D-Glucose 6-Phosphoglucohydrolase (EC 3.2.1.86), encoded by cdc:CD196_2927 or cdc:CD196_2907 or cdc:CD196_2731 or cdc:CD196_2871 or cdc:CD196_2887 or cdc:CD196_0374 or cdc:CD196_2921 or cdc:CD196_0767.
- H2S2O3 + O-Acetyl-L-serine + trdrd ⇌ Acetate + Sulfite + L-Cysteine + trdox + H+ in the cytosol. O3-Acetyl-L-serine acetate-lyase (adding hydrogen sulfide) (EC 2.5.1.47, 2.5.1.49), encoded by cdf:CD630_16650 or cdf:CD630_18250 or pfla:Pflav_073950 or cdf:CD630_15940.
- Citrate ⇌ Acetate + Oxaloacetate in the cytosol. Citrate Oxaloacetate-Lyase (Forming Acetate From The Pro-S Carboxymethyl Group Of Citrate) (EC 4.1.3.6), encoded by sia:M1425_0440.
- ATP + Acetate + ACP ⇌ PPi + AMP + H+ + Acetyl-ACP in the cytosol. acetate:[acyl-carrier-protein] ligase (AMP-forming) (EC 6.2.1.35), no gene assigned.
- 3 H2O + NADP + H2S ⇌ NADPH + 5 H+ + Sulfite in the cytosol. Hydrogen Sulfide Nadp Oxidoreductase, encoded by tsh:Tsac_1655 or cdc:CD196_2089 or cdf:CD630_22320 or cdf:CD630_22310.
- 0.5 L-Isoleucine + 0.5 L-Alanine + 0.25 L-Arginine + 0.5 L-Asparagine + 0.5 L-Aspartate + 0.05 L-Cysteine + 0.25 L-Glutamine + 0.5 L-Glutamate + 0.5 Glycine + 0.05 L-Histidine + 0.5 L-Leucine + 0.5 L-Lysine + 0.25 L-Methionine + 0.5 L-Phenylalanine + 0.25 L-Proline + 0.5 L-Serine + 0.5 L-Threonine + 0.05 L-Tryptophan + 0.25 L-Tyrosine + 0.5 L-Valine + H2O + 20 ATP → Protein biosynthesis + 20 ADP + 20 Phosphate in the cytosol. Protein biosynthesis, no gene assigned.
- 0.4 Protein biosynthesis + 0.15 RNA transcription + 0.05 DNA replication + 0.05 Lipid + 0.2 Cell Wall polymer + 0.2 Cofactor Pool + 20 H2O + 20 ATP → Biomass + 20 ADP + 20 Phosphate in the cytosol. Biomass Reaction, no gene assigned.
- UDP-N-acetylglucosamine + [Protein]-L-serine ⇌ UDP + [Protein]-3-O-(N-acetyl-D-glucosaminyl)-L-serine in the cytosol. UDP-N-acetyl-D-glucosamine:protein-O-beta-N-acetyl-D-glucosaminyl transferase (EC 2.4.1.255), encoded by aba:Acid345_4728.
- CO2 + H+ + Succinyl-CoA + Reducedferredoxin ⇌ CoA + 2-Oxoglutarate + Oxidizedferredoxin in the cytosol. 2-oxoglutarate synthase (EC 1.2.7.3), encoded by cdf:CD630_01170 or cdf:CD630_01160 or pdc:CDIF630_02670 or pdc:CDIF630_02669 or cdf:CD630_01150 or pdc:CDIF630_02431 or cdf:CD630_21980 or cdc:CD196_2063 or cdc:CD196_2060 or pdc:CDIF630_02672 or pfu:PF1771 or pdc:CDIF630_02671 or cdf:CD630_01180.
- 2 H+ + 2 Reducedferredoxin ⇌ 2 Oxidizedferredoxin + H2 in the cytosol. (FeFe)-hydrogenase (EC 1.12.7.2, 1.12.99.-), encoded by slp:Slip_1534 or pca:Pcar_2502 or ctc:CTC_02417.
- 12 Reduced-ferredoxins + 40 H2O + 40 ATP + N2 ⇌ 12 Oxidized-ferredoxins + 40 ADP + 40 Phosphate + 2 NH3 + 26 H+ + 3 H2 in the cytosol. rxn41598_c (EC 1.18.6.2), no gene assigned.
- 2 S-Adenosyl-L-methionine + Cobalt-precorrin 6B ⇌ Cobalt-precorrin 8 + 2 S-Adenosyl-homocysteine + CO2 + H+ in the cytosol. precorrin-6Y C5,15-methyltransferase (decarboxylating) (EC 2.1.1.132), encoded by cdc:CD196_3204 or cdc:CD196_3203 or mif:Metin_0155 or mfs:MFS40622_0928.
- Vitamin K + NADH + H+ ⇌ Reduced Vitamin K + NAD in the cytosol. NADH:(quinone-acceptor) oxidoreductase (EC 1.6.5.2), encoded by dto:TOL2_C35980 or bbp:BBPR_1114 or rpj:N234_36945 or cdf:CD630_08100 or dat:HRM2_16600 or mhi:Mhar_2273 or cdc:CD196_1330 or dwd:DSCW_49790.
- 2 GTP ⇌ cdiGMP + 2 PPi + 2 H+ in the cytosol. Pled (EC 2.7.7.65), encoded by ahs:AHALO_2094 or minf:MESINF_0020 or mgm:Mmc1_2943 or nap:C3L23_00405 or dei:C4375_17490 or ddf:DEFDS_0740 or mbu:Mbur_1899 or apai:APAC_1791 or hebr:AEBR_0662 or mbu:Mbur_2108 or ome:OLMES_3581 or emt:CPZ25_011810 or aar:Acear_0873 or mpy:Mpsy_3013 or brn:D1F64_13535 or mls:MSLAZ_1145 or mev:Metev_1159 or cthd:CDO33_10005 or mpli:E1742_00420 or cdc:CD196_0477 or pseg:D3H65_14115 or mpz:Marpi_0688 or aell:AELL_1564 or gtl:EP073_00665 or rpg:MA5_02515 or wen:wHa_01880 or jal:BZG29_19220 or pdc:CDIF630_00650 or afl:Aflv_1936 or nap:C3L23_05350 or orm:HTY61_05640 or paih:ASL14_26080 or mfz:AOB57_012800 or rbe:RBE_0973 or siv:SSIL_1915 or tjr:TherJR_1765 or mmaz:MmTuc01_3093 or acp:A2cp1_2397 or mzi:HWN40_06070 or cpaf:C6V80_04745 or pht:BLM14_10260 or arc:ABLL_1602 or kst:KSMBR1_1896.
- H2O + cdiGMP ⇌ 5'-Phosphoguanylyl(3'->5')guanosine + H+ in the cytosol. Phosphodiesterase (Misleading) (EC 3.1.4.52), encoded by kna:B0W47_00965 or enf:AKI40_0896 or ksc:CD178_02739 or vcl:VCLMA_A1440 or lbq:CKQ53_14005 or pzu:PHZ_c0552 or enr:H650_10540 or vas:GT360_09370.
- N-Acetylmuramoyl-Ala + H2O ⇌ N-Acetyl-D-muramoate + L-Alanine in the cytosol. N-Acetylmuramoyl-Ala amidohydrolase (EC 3.5.1.28), encoded by bacq:DOE78_23035 or micg:GJV80_20440 or cno:NT01CX_2157 or meku:HUW50_01510 or pek:FFJ24_018405 or ctyk:CTK_C04620 or fpf:DCC35_18615 or cdrk:B9W14_18950 or bacy:QF06_16205 or csq:CSCA_5254 or cpo:COPRO5265_1143 or cdf:CD630_18980 or cdc:CD196_1488 or hmo:HM1_2867 or pdc:CDIF630_03024 or cbk:CLL_A3205 or cdf:CD630_35630 or roc:HF520_02550 or eat:EAT1b_2208 or cbol:CGC65_22710 or pdc:CDIF630_02416 or cdc:CD196_2625 or cdc:CD196_0734 or cdf:CD630_01060 or pdc:CDIF630_03047 or carg:RSJ17_10895 or sth:STH1089 or aqt:FN924_06715 or ctyk:CTK_C04630 or hhw:NCTC503_02168 or phx:KGNDJEFE_00736 or aur:HMPREF9243_1865.
- 5beta-Cholestane-3alpha,7alpha,26-triol + NAD ⇌ 3alpha,7alpha-Dihydroxy-5beta-cholestan-26-al + NADH + H+ in the cytosol. rxn03282 (EC 1.1.1.1), encoded by pfu:PF0075 or toc:Toce_0214.
- H2O + NAD + 3alpha,7alpha-Dihydroxy-5beta-cholestan-26-al ⇌ 3alpha,7alpha-Dihydroxy-5beta-cholestanate + NADH + 2 H+ in the cytosol. 3alpha,7alpha-Dihydroxy-5beta-cholestan-26-al:NAD+ oxidoreductase (EC 1.2.1.3), encoded by cdc:CD196_2070.
- Adenylylselenate + ATP ⇌ 3'-Phosphoadenylylselenate + ADP + H+ in the cytosol. ATP:adenylylsulfate 3'-phosphotransferase (EC 2.7.1.25), encoded by siw:GH266_22410 or azz:DEW08_13305 or cace:CACET_c13400 or age:AA314_06455 or dvn:HQ394_03370.
- Citrate ⇌ Isocitrate in the cytosol. Aconitate Hydratase, Glyoxysome (EC 4.2.1.3), encoded by cdc:CD196_0782.
- Purine + Ribose 1-phosphate → Nebularine + Phosphate in the cytosol. Purine-Nucleoside:Phosphate Ribosyltransferase (EC 2.4.2.1), encoded by cdc:CD196_1084 or ols:Olsu_1422.
- Adenosine 3-5-bisphosphate + H2O → Phosphate + AMP in the cytosol. 3'(2'),5'-BISPHOSPHATE-NUCLEOTIDASE-RXN (EC 3.1.3.7), encoded by cdc:CD196_1175 or txy:Thexy_1257 or kst:KSMBR1_2007 or dal:Dalk_2742 or oho:Oweho_1258.
- Corrinoid + Acetyl-CoA + 2 H+ ⇌ Methylcorrinoid + CoA + CO in the cytosol. acetyl-CoA:corrinoid protein O-acetyltransferase (EC 2.3.1.169), encoded by cdf:CD630_07280.
- MTTL + Corrinoid ⇌ H2S + Methylcorrinoid in the cytosol. methanethiol:[Co(I) corrinoid protein] Co-methyltransferase, no gene assigned.
- Base Q + tRNA guanine ⇌ tRNA queuine + Guanine in the cytosol. tRNA-guanine:queuine tRNA-ribosyltransferase (EC 2.4.2.29), encoded by cdc:CD196_2644 or psf:PSE_3210.
- Pyruvate + 2-Hydroxyethyl-ThPP ⇌ TPP + (2S)-2-hydroxy-2-methyl-3-oxobutanoate in the cytosol. (S)-2-Acetolactate pyruvate-lyase (carboxylating) (EC 2.2.1.6), encoded by cdc:CD196_1437.
- 2-Oxobutyrate + 2-Hydroxyethyl-ThPP ⇌ TPP + 2-Aceto-2-hydroxybutanoate in the cytosol. (S)-2-Aceto-2-hydroxybutanoate pyruvate-lyase (carboxylating) (EC 2.2.1.6), encoded by cdc:CD196_1437.
- Pyruvate + 2-Hydroxyethyl-ThPP ⇌ TPP + ALCTT in the cytosol. 2-Acetolactate pyruvate-lyase (carboxylating) (EC 2.2.1.6), encoded by cdc:CD196_1437.
- ATP + N-Acetyl-beta-D-glucosamine ⇌ 2-acetamido-2-deoxy-1-O-phosphonato-alpha-D-glucopyranose + ADP + H+ in the cytosol. ATP:N-acetyl-D-glucosamine 1-phosphotransferase (EC 2.7.1.162), encoded by rtr:RTCIAT899_CH00165 or mro:MROS_1678.
- H2O + ATP + Selenomethionine ⇌ Se-Adenosylselenomethionine + Phosphate + PPi + H+ in the cytosol. Atp:L-Selenomethione S-Adenosyltransferase (EC 2.5.1.6), encoded by cdf:CD630_01300.
- dTDPglucose ⇌ dTDP-galactose in the cytosol. dTDPglucose 4-epimerase (EC 5.1.3.2), encoded by cdc:CD196_2555.
- tRNA with a 3' cytidine + CTP ⇌ tRNA with a 3' CC + PPi + H+ in the cytosol. CTP:tRNA cytidylyltransferase (EC 2.7.7.72), encoded by cdc:CD196_2312 or carg:RSJ17_11065 or taci:TDSAC_1224.
- tRNA with a 3' CC + ATP ⇌ tRNA with a 3' CCA end + PPi + H+ in the cytosol. ATP:tRNA adenylyltransferase (EC 2.7.7.72), encoded by cdc:CD196_2312 or carg:RSJ17_11065 or taci:TDSAC_1224.
- ATP + D-Fructose ⇌ ADP + H+ + D-fructose-6-phosphate in the cytosol. Fructokinase (EC 2.7.1.1, 2.7.1.4), encoded by cdc:CD196_1726.
- Cyanoglycoside + H2O ⇌ Cyanohydrin + D-Glucose in the cytosol. Cyanoglycoside glucohydrolase (EC 3.2.1.21), encoded by now:GBF35_11770 or noa:BKM31_32915.
- Se-Methylselenocysteine + (5-L-Glutamyl)-peptide ⇌ 5-L-Glutamyl-Se-methylselenocysteine + Peptide in the cytosol. (5-L-Glutamyl)-Peptide:Se-Methylselenocysteine 5-Glutamyltransferase (EC 2.3.2.2), encoded by cdf:CD630_15340.
- Leukotriene C4 + H2O ⇌ LTD4 + 2-Aminoglutaric acid in the cytosol. gamma-glutamyltranspeptidase family protein (EC 2.3.2.2), encoded by cdf:CD630_15340.
- 2-Aminoglutaric acid + H+ + L-3-Cyanoalanine → gamma-Glutamyl-3-aminopropiononitrile + H2O + CO2 in the cytosol. Gamma Glutamyl Beta Aminopropiononitrile Amidohydrolase, encoded by cdf:CD630_15340.
- Diphthine + ATP + NH3 ⇌ Diphthamide + ADP + Phosphate + H+ in the cytosol. Diphthine:ammonia ligase (ADP-forming) (EC 6.3.1.14, 6.3.2.22), encoded by pdc:CDIF630_01578.
- 2 Obtusifoliol + 2 NADPH + 3 O2 → 2 delta8,14 -Sterol + 2 H2O + 2 NADP + 2 Formate + 4 H+ in the cytosol. Sterol Nadph Oxygen Oxidoreductase 14 Methyl Cleaving, encoded by mmob:F6R98_20975.
- 2 Lanosterol + 2 NADPH + 3 O2 → 2 4,4-Dimethyl-5alpha-cholesta-8,14,24-trien-3beta-ol + 2 H2O + 2 NADP + 2 Formate + 4 H+ in the cytosol. Lanosterol Nadph Oxygen Oxidoreductase 14 Methyl Cleaving, encoded by mmob:F6R98_20975.
- tRNA uridine + C15812 + ATP ⇌ tRNA containing s2U + C15811 + PPi + AMP in the cytosol. [enzyme]-S-sulfanylcysteine:tRNA-uridine sulfurtransferase(ATP-hydrolysing) (EC 2.8.1.4), encoded by pdc:CDIF630_01434 or rxy:Rxyl_1354.
- Methanol + H2O2 → Formaldehyde + 2 H2O in the cytosol. Methanol Hydrogen Peroxide Oxidoreductase (EC 1.11.1.21, 1.11.1.6, 1.11.1.7), encoded by rsa:RSal33209_0845.
- Se-Adenosylselenohomocysteine + H2O ⇌ Selenohomocysteine + Adenosine in the cytosol. Se-Adenosylselenohomocysteine hydrolase (EC 3.3.1.1), encoded by prg:RB151_009590.
- 2-Propyn-1-al + H2O + NAD ⇌ Propynoate + NADH + 2 H+ in the cytosol. 2-Propyn-1-al:NAD+ oxidoreductase (EC 1.2.1.3), encoded by cdc:CD196_2070.
- H2O + 2 NAD + L-Histidinol ⇌ 2 NADH + 3 H+ + L-Histidine in the cytosol. Histidinol dehydrogenase (EC 1.1.1.23), encoded by cdf:CD630_15820.
- Monocarboxylic acid amide + H2O ⇌ NH3 + Carboxylic acid in the cytosol. Monocarboxylic acid amide amidohydrolase (EC 3.5.1.4), encoded by vei:Veis_0353 or fbt:D770_25305 or lagg:B0E33_10030.
- H2O + NAD + UDP-glucose → UDPglucuronate + NADH + 4 H+ in the cytosol. Udp Glucose Nad 6 Oxidoreductase, encoded by cdc:CD196_2612.
- (2Z,6Z,10Z,14Z,18Z,22Z,26Z,30Z,34E,38E)-3,7,11,15,19,23,27,31,35,39,43-undecamethyltetratetraconta-2,6,10,14,18,22,26,30,34,38,42-undecaen-1-yl phosphate + UDP-glucose ⇌ alpha-D-Glucopyranosyl-diphospho-ditrans,octacis-undecaprenol + UMP in the cytosol. UDP-glucose:ditrans,octacis-undecaprenyl-phosphate glucose phosphotransferase (EC 2.7.8.31), encoded by pbor:BSF38_00473.
- NADH + H+ + Oxidized glutathione ⇌ NAD + 2 GSH in the cytosol. glutathione-disulfide reductase (EC 1.8.1.7), encoded by llm:llmg_2331.
- NAD + Dihydrolipoamide ⇌ NADH + H+ + Lipoamide in the cytosol. Dihydrolipoamide Dehydrogenase (EC 1.8.1.4), encoded by cdc:CD196_0040 or cdc:CD196_0669.
- Lipoamide + Pyruvate + H+ → S-Acetyldihydrolipoamide + CO2 in the cytosol. PYRUVATEDECARB-RXN (EC 1.2.4.1), encoded by lgo:JCM16774_1759 or lhf:JCM16775_0837.
- H+ + 3-Methyl-2-oxobutanoate + Lipoamide → S-(2-Methylpropionyl)-dihydrolipoamide + CO2 in the cytosol. 3-Methyl-2-Oxobutanoate:Lipoamide Oxidoreductase(Decarboxylating And Acceptor-2-Methylpropanoylating) (EC 1.2.4.4), encoded by vbs:EGM51_15505.
- 2-Oxo-3-methylvalerate + H+ + Lipoamide ⇌ S-(2-Methylbutanoyl)-dihydrolipoamide + CO2 in the cytosol. 2-oxoisovalerate dehydrogenase, putative / 3-methyl-2-oxobutanoate dehydrogenase, putative / branched-chain alpha-keto acid dehydrogenase E1 alpha subunit, putative (EC 1.2.4.4), encoded by vbs:EGM51_15505.
- 4 Cytochrome c2+ + O2 + 4 H+ ⇌ 4 Cytochrome c3+ + 2 H2O in the cytosol. Cytochrome C Oxidase (EC 1.7.2.1, 1.9.3.1), encoded by hhy:Halhy_4875.
- NAD + 4-(Phosphonooxy)-threonine → NADH + CO2 + 3-Amino-2-oxopropyl phosphate in the cytosol. 4-(phosphonooxy)threonine:NAD oxidoreductase (EC 1.1.1.262), encoded by rhj:HZY79_12550.
- H+ + 5 PRPP + 3 Quinolinate → 6 PPi + 13 CO + 3 Nicotinate ribonucleotide in the cytosol. Nicotinate Nucleotide Pyrophosphate Phosphoribosyltransferase Carboxylating, encoded by pdc:CDIF630_02610.
- CDP-1,2-dihexadecanoylglycerol + H2O ⇌ 1,2-dihexadecanoyl-sn-glycerol 3-phosphate + CMP + H+ in the cytosol. CDP-Diacylglycerol pyrophostatase (n-C16:0) (EC 3.6.1.26), no gene assigned.
- H2O + 1,2-dihexadecanoyl-sn-glycerol 3-phosphate ⇌ 2-hexadecanoyl-sn-glycerol 3-phosphate + H+ + Palmitate in the cytosol. Phospholipase A1 (phosphatidate, n-C16:0) (periplasm) (EC 3.1.1.32), no gene assigned.
- H2O + 2-hexadecanoyl-sn-glycerol 3-phosphate ⇌ 2 H+ + Glycerol-3-phosphate + Palmitate in the cytosol. Lysophospholipase L2 (2-acylglycerophosphotidate, n-C16:0) (EC 3.1.1.5), no gene assigned.
- Glycerol-3-phosphate + Myristoyl-ACP ⇌ 1-tetradecanoyl-sn-glycerol 3-phosphate + ACP in the cytosol. glycerol-3-phosphate acyltransferase (C14:0) (EC 2.3.1.15), no gene assigned.
- 1-tetradecanoyl-sn-glycerol 3-phosphate + H+ + Myristoyl-ACP ⇌ 1,2-ditetradecanoyl-sn-glycerol 3-phosphate + ACP in the cytosol. 1-tetradecanoyl-sn-glycerol 3-phosphate O-acyltransferase (n-C14:0) (EC 2.3.1.51), no gene assigned.
- 1,2-ditetradecanoyl-sn-glycerol 3-phosphate + CTP ⇌ CDP-1,2-ditetradecanoylglycerol + PPi + H+ in the cytosol. CDP-diacylglycerol synthetase (n-C14:0) (EC 2.7.7.41), no gene assigned.
- Glycerol-3-phosphate + CDP-1,2-ditetradecanoylglycerol ⇌ Phosphatidylglycerophosphate ditetradecanoyl + CMP in the cytosol. Phosphatidylglycerol synthase (n-C14:0) (EC 2.7.8.5), no gene assigned.
- 0.005 Phosphatidylglycerol dioctadecanoyl + 0.005 Diglucosyl-1,2 dipalmitoylglycerol + 0.005 Phosphatidylglycerophosphate ditetradecanoyl + 0.005 Phosphatidylglycerophosphate dihexadecanoyl + 0.005 Diglucosyl-1,2 dimyristoylglycerol + 0.005 Monoglucosyl-1,2 dipalmitoylglycerol + 0.005 Monoglucosyl-1,2 dimyristoylglycerol → Lipid in the cytosol. Lipid composition, no gene assigned.
- ATP + 1,2-Diacyl-sn-glycerol ditetradecanoyl ⇌ ADP + 1,2-ditetradecanoyl-sn-glycerol 3-phosphate in the cytosol. diacylglycerol kinase (n-C14:0) (EC 2.7.1.107), no gene assigned.
- Glycerol-3-phosphate + CDP-1,2-dihexadecanoylglycerol ⇌ Phosphatidylglycerophosphate dihexadecanoyl + CMP in the cytosol. Phosphatidylglycerol synthase (n-C16:0) (EC 2.7.8.5), no gene assigned.
- H2O + 2-octadecanoyl-sn-glycerol 3-phosphate ⇌ 2 H+ + Glycerol-3-phosphate + ocdca in the cytosol. Lysophospholipase L2 (2-acylglycerophosphotidate, n-C18:0) (EC 3.1.1.5), no gene assigned.
- 1,2-dioctadecanoyl-sn-glycerol 3-phosphate + H2O ⇌ 2-octadecanoyl-sn-glycerol 3-phosphate + H+ + ocdca in the cytosol. Phospholipase A1 (phosphatidate, n-C18:0) (periplasm) (EC 3.1.1.32), no gene assigned.
- ATP + 1,2-Diacyl-sn-glycerol dihexadecanoyl ⇌ ADP + 1,2-dihexadecanoyl-sn-glycerol 3-phosphate in the cytosol. diacylglycerol kinase (n-C16:0) (EC 2.7.1.107), no gene assigned.
- Fenchyl alcohol + NADP + H+ ⇌ NADPH + (R)-(+)-Citronellal in the cytosol. alcohol dehydrogenase [NAD(P)+] (EC 1.1.1.71), no gene assigned.
- (R)-(+)-Citronellal + H2O + NADP ⇌ Decanoate + NADPH in the cytosol. Aldehyde Dehydrogenase [Nad(P)+] (EC 1.2.1.5), no gene assigned.
- O2 + 2 Nitrite → 2 Nitrate + 2 H+ in the cytosol. nitrite oxidase, no gene assigned.
- 1,2-Diacyl-sn-glycerol dihexadecanoyl + UDP-glucose ⇌ Monoglucosyl-1,2 dipalmitoylglycerol + UDP in the cytosol. palmitoyl-UDP-glucosyltransferase (monoglucosyl), no gene assigned.
- UDP-glucose + Monoglucosyl-1,2 dipalmitoylglycerol ⇌ UDP + Diglucosyl-1,2 dipalmitoylglycerol in the cytosol. palmitoyl-UDP-glucosyltransferase (diglucosyl), no gene assigned.
- 1,2-Diacyl-sn-glycerol ditetradecanoyl + UDP-glucose ⇌ Monoglucosyl-1,2 dimyristoylglycerol + UDP in the cytosol. myristoyl-UDP-glucosyltransferase (monoglucosyl), no gene assigned.
- UDP-glucose + Monoglucosyl-1,2 dimyristoylglycerol ⇌ Diglucosyl-1,2 dimyristoylglycerol + UDP in the cytosol. myristoyl-UDP-glucosyltransferase (diglucosyl), no gene assigned.
- 3 Fumarate + ProtoporphyrinogenIX ⇌ 3 Succinate + Protoporphyrin in the cytosol. protoporphyrinogen oxidase (anaerobic) (EC 1.3.3.4), no gene assigned.
- 3 O2 + 6 H+ + ProtoporphyrinogenIX ⇌ 6 H2O + Protoporphyrin in the cytosol. Protoporphyrinogen oxidase (EC 1.3.3.4), no gene assigned.
- 0.5 CTP + 0.5 UTP + 2 ATP + 0.5 GTP + H2O → RNA transcription + 2 ADP + 2 Phosphate + PPi in the cytosol. RNA transcription, no gene assigned.
- N-Acetyl-beta-D-mannosaminyl-1,4-N-acetyl-D- glucosaminyldiphosphoundecaprenol + CDPglycerol → Teichoic acid + CMP in the cytosol. Teichoic acid biosynthesis, no gene assigned.
- 1.5 generic peptidoglycan (mass) + 0.05 Teichoic acid → Cell Wall polymer in the cytosol. Gram positive cell wall biosynthesis, no gene assigned.
- dATP + 0.5 dCTP + TTP + 0.5 dGTP + 4 ATP + H2O → DNA replication + 4 ADP + 4 Phosphate + PPi in the cytosol. DNA replication, no gene assigned.
- 0.005 Na+ + 0.005 Ca2+ + 0.005 BIOT + 0.005 PAN + 0.005 Pyridoxol + 0.005 Folate + 0.005 Nicotinamide + 0.005 ABEE + 0.005 Riboflavin + 0.005 Thiamin + 0.005 Co2+ + 0.005 Mn2+ + 0.005 Mg + 0.005 Fe2+ + 0.005 K+ + 0.005 Cl- + 0.005 Acetyl-CoA + 0.0005 CoA + 0.0005 FAD + 0.005 NAD + 0.005 NADH + 0.005 NADP + 0.005 NADPH + 0.005 ATP + 0.005 ADP + 0.5 Phosphate + 0.005 PPi + 0.005 GTP + 0.005 GDP → Cofactor Pool in the cytosol. Cofactor Pool, no gene assigned.
- H2O [extracellular] + ATP [cytosol] + 2 K+ [extracellular] + 3 Na+ [extracellular] ⇌ ADP [cytosol] + Phosphate [cytosol] + H+ [cytosol] + 2 K+ [cytosol] + 3 Na+ [cytosol]. Sodium Pump (EC 3.6.3.9, 7.2.2.l), no gene assigned.
- L-Tyrosine + 3MOP ⇌ L-Isoleucine + p-hydroxyphenylpyruvate in the cytosol. Aminotransferase, no gene assigned.
- Undecaprenyl-diphospho-N-acetylmuramoyl-(N-acetylglucosamine)-L-alanyl-gamma-D-glutamyl-L-lysyl-D-alanyl-D-alanine + Undecaprenyl-diphospho-N-acetylmuramoyl--N-acetylglucosamine-L-ala-D-glu-meso-2-6-diaminopimeloyl-D-ala-D-ala + 4 ATP + H2O → generic peptidoglycan (mass) + Bactoprenyl diphosphate + 0.5 D-Alanine + 4 ADP + 4 Phosphate in the cytosol. Peptidoglycan synthesis, no gene assigned.
- Carboxybiotin-carboxyl-carrier protein + Acetyl-CoA ⇌ Holo-[carboxylase] + Malonyl-CoA in the cytosol. Acetyl-Coa Carboxylase (Biotin-Dependent) (EC 6.4.1.2), encoded by cdf:CD630_19360 or cdc:CD196_1817.
- 14 NADPH + Acetyl-CoA + 20 H+ + 7 Malonyl-CoA → 6 H2O + 14 NADP + 8 CoA + 7 CO2 + Palmitate in the cytosol. B-Ketoacyl Synthetase (Palmitate, N-C16:0), no gene assigned.
- 16 NADPH + Acetyl-CoA + 23 H+ + 8 Malonyl-CoA → 7 H2O + 16 NADP + 9 CoA + 8 CO2 + ocdca in the cytosol. B-Ketoacyl Synthetase (Octadecanoate), no gene assigned.
- ATP + H2CO3 + Holo-[carboxylase] ⇌ ADP + Phosphate + H+ + Carboxybiotin-carboxyl-carrier protein in the cytosol. biotin carboxylase (EC 6.3.4.14), encoded by cdf:CD630_19380.
- cardiolipin tetraoctadecanoyl + H2O ⇌ 1,2-dioctadecanoyl-sn-glycerol 3-phosphate + Phosphatidylglycerol dioctadecanoyl in the cytosol. cardiolipin hydrolase (periplasm, n-C18:0), no gene assigned.
- 2 Phosphatidylglycerol dioctadecanoyl ⇌ Glycerol + cardiolipin tetraoctadecanoyl in the cytosol. cardiolipin synthase (periplasmic, n-C18:0), no gene assigned.

Genes: cdc:CD196_2927, cdc:CD196_2907, cdc:CD196_2731, cdc:CD196_2871, cdc:CD196_2887, cdc:CD196_0374, cdc:CD196_2921, cdc:CD196_0767, cdf:CD630_16650, cdf:CD630_18250, pfla:Pflav_073950, cdf:CD630_15940, aba:Acid345_4728, cdf:CD630_01170, cdf:CD630_01160, pdc:CDIF630_02670, pdc:CDIF630_02669, cdf:CD630_01150, pdc:CDIF630_02431, cdf:CD630_21980, cdc:CD196_2063, cdc:CD196_2060, pdc:CDIF630_02672, pfu:PF1771, pdc:CDIF630_02671, cdf:CD630_01180, cdc:CD196_3204, cdc:CD196_3203, mif:Metin_0155, mfs:MFS40622_0928, dto:TOL2_C35980, bbp:BBPR_1114, rpj:N234_36945, cdf:CD630_08100, dat:HRM2_16600, mhi:Mhar_2273, cdc:CD196_1330, dwd:DSCW_49790, ahs:AHALO_2094, minf:MESINF_0020, mgm:Mmc1_2943, nap:C3L23_00405, dei:C4375_17490, ddf:DEFDS_0740, mbu:Mbur_1899, apai:APAC_1791, hebr:AEBR_0662, mbu:Mbur_2108, ome:OLMES_3581, emt:CPZ25_011810, aar:Acear_0873, mpy:Mpsy_3013, brn:D1F64_13535, mls:MSLAZ_1145, mev:Metev_1159, cthd:CDO33_10005, mpli:E1742_00420, cdc:CD196_0477, pseg:D3H65_14115, mpz:Marpi_0688, aell:AELL_1564, gtl:EP073_00665, rpg:MA5_02515, wen:wHa_01880, jal:BZG29_19220, pdc:CDIF630_00650, afl:Aflv_1936, nap:C3L23_05350, orm:HTY61_05640, paih:ASL14_26080, mfz:AOB57_012800, rbe:RBE_0973, siv:SSIL_1915, tjr:TherJR_1765, mmaz:MmTuc01_3093, acp:A2cp1_2397, mzi:HWN40_06070, cpaf:C6V80_04745, pht:BLM14_10260, arc:ABLL_1602, kst:KSMBR1_1896, bacq:DOE78_23035, micg:GJV80_20440, cno:NT01CX_2157, meku:HUW50_01510, pek:FFJ24_018405, ctyk:CTK_C04620, fpf:DCC35_18615, cdrk:B9W14_18950, bacy:QF06_16205, csq:CSCA_5254, cpo:COPRO5265_1143, cdf:CD630_18980, cdc:CD196_1488, hmo:HM1_2867, pdc:CDIF630_03024, cbk:CLL_A3205, cdf:CD630_35630, roc:HF520_02550, eat:EAT1b_2208, cbol:CGC65_22710, pdc:CDIF630_02416, cdc:CD196_2625, cdc:CD196_0734, cdf:CD630_01060, pdc:CDIF630_03047, carg:RSJ17_10895, sth:STH1089, aqt:FN924_06715, ctyk:CTK_C04630, hhw:NCTC503_02168, phx:KGNDJEFE_00736, aur:HMPREF9243_1865, pfu:PF0075, toc:Toce_0214, cdf:CD630_19360, cdc:CD196_1817, siw:GH266_22410, azz:DEW08_13305, cace:CACET_c13400, age:AA314_06455, dvn:HQ394_03370, cdc:CD196_0782, cdc:CD196_1084, ols:Olsu_1422, lgo:JCM16774_1759, lhf:JCM16775_0837, cdc:CD196_1175, txy:Thexy_1257, kst:KSMBR1_2007, dal:Dalk_2742, oho:Oweho_1258, cdf:CD630_07280, cdc:CD196_2644, psf:PSE_3210, kna:B0W47_00965, enf:AKI40_0896, ksc:CD178_02739, vcl:VCLMA_A1440, lbq:CKQ53_14005, pzu:PHZ_c0552, enr:H650_10540, vas:GT360_09370, vbs:EGM51_15505, cdc:CD196_1437, rtr:RTCIAT899_CH00165, mro:MROS_1678, cdf:CD630_01300, cdc:CD196_2555, slp:Slip_1534, pca:Pcar_2502, ctc:CTC_02417, tsh:Tsac_1655, cdc:CD196_2089, cdf:CD630_22320, cdf:CD630_22310, cdc:CD196_2312, carg:RSJ17_11065, taci:TDSAC_1224, cdc:CD196_1726, now:GBF35_11770, noa:BKM31_32915, cdf:CD630_15340, pdc:CDIF630_01578, mmob:F6R98_20975, pdc:CDIF630_01434, rxy:Rxyl_1354, rsa:RSal33209_0845, prg:RB151_009590, cdc:CD196_2070, cdf:CD630_19380, cdf:CD630_15820, vei:Veis_0353, fbt:D770_25305, lagg:B0E33_10030, sia:M1425_0440, cdc:CD196_2612, pbor:BSF38_00473, llm:llmg_2331, cdc:CD196_0040, cdc:CD196_0669, hhy:Halhy_4875, rhj:HZY79_12550, pdc:CDIF630_02610